1496.5105.PATRIC.KEGGprot.bhi (csbl/cdifficile_diet_interactions): D-Alanine metabolism
Organism: an organism or community that the file does not name
3 reactions and 6 genes.
The model file names no subsystems; reactions are grouped by the subsystem or pathway that their identifiers have in BiGG, VMH, KEGG or MetaCyc, so a group may be only a fragment of its pathway.
Identifiers like cdf:CD630_34630 are KEGG genes, often of other species, which seem to stand in for this genome's matching genes.

reaction | equation | compartment | EC | gene rule | PMID
rxn38030_c: ALAR | L-Alanine ⇌ D-Alanine | cytosol | 5.1.1.1 | cdf:CD630_34630 or cth:Cthe_2697 | -
rxn38070_c: ALAALAr | ATP + 2 D-Alanine → ADP + Phosphate + H+ + Ala-Ala | cytosol | 6.3.2.4 | cdf:CD630_14080 or mmn:midi_01206 | -
rxn06227_c: D-Alanine:poly(ribitol phosphate) ligase (AMP-forming) | (Ribitol phosphate)n + ATP + D-Alanine ⇌ O-D-Alanyl-poly(ribitol phosphate) + PPi + AMP + H+ | cytosol | 6.1.1.13 | cdc:CD196_2697 or cdc:CD196_2695 | -

Genes: cdf:CD630_34630, cth:Cthe_2697, cdf:CD630_14080, mmn:midi_01206, cdc:CD196_2697, cdc:CD196_2695